One subsystem of AGORA2 Lactobacillus rhamnosus HN001, a genome-scale metabolic model of Lactobacillus rhamnosus HN001, version 2.01: 22 reactions and 9 genes.
Reactions are grouped by the subsystem they have in other AGORA2 strains.

reaction | equation | compartment | EC | gene rule | PMID
Chorismate pyruvate lyase | chorismate -> 4-hydroxybenzoate + Pyruvate | cytoplasm | 4.1.3.40 | - | -
Hydroxybenzoate octaprenyltransferase | 4-hydroxybenzoate + all-trans-Octaprenyl diphosphate -> 3-Octaprenyl-4-hydroxybenzoate + Diphosphate | cytoplasm | 2.5.1.39 | - | -
Octaprenyl-hydroxybenzoate decarboxylase | 3-Octaprenyl-4-hydroxybenzoate + proton -> 2-Octaprenylphenol + Carbon dioxide | cytoplasm | 4.1.1.- | 486408.6.1837_6.peg | -
2-Octaprenylphenol hydroxylase (anaerobic) | 2-Octaprenylphenol + 2 ATP + 3 Water + Nicotinamide adenine dinucleotide -> 2-Octaprenyl-6-hydroxyphenol + 2 ADP + 3 proton + Nicotinamide adenine dinucleotide - reduced + 2 hydrogenphosphate | cytoplasm | - | - | -
2-octaprenyl-6-hydroxyphenol methylase | 2-Octaprenyl-6-hydroxyphenol + S-Adenosyl-L-methionine -> 2-Octaprenyl-6-methoxyphenol + S-Adenosyl-L-homocysteine + proton | cytoplasm | 2.1.1.222, 2.1.1.64 | - | -
2-octaprenyl-6-methoxyphenol hydroxylase (anaerobic) | 2-Octaprenyl-6-methoxyphenol + 2 ATP + 3 Water + Nicotinamide adenine dinucleotide -> 2-Octaprenyl-6-methoxy-1,4-benzoquinol + 2 ADP + 3 proton + Nicotinamide adenine dinucleotide - reduced + 2 hydrogenphosphate | cytoplasm | 1.14.13.- | - | -
2-Octaprenyl-6-methoxy-benzoquinol methylase | 2-Octaprenyl-6-methoxy-1,4-benzoquinol + S-Adenosyl-L-methionine -> 2-Octaprenyl-3-methyl-6-methoxy- 1,4-benzoquinol + S-Adenosyl-L-homocysteine + proton | cytoplasm | 2.1.1.201 | - | -
2-Octaprenyl-3-methyl-6-methoxy-1,4-benzoquinol hydroxylase (anaerobic) | 2-Octaprenyl-3-methyl-6-methoxy- 1,4-benzoquinol + 2 ATP + 3 Water + Nicotinamide adenine dinucleotide -> 2-Octaprenyl-3-methyl-5-hydroxy-6-methoxy-1,4-benzoquinol + 2 ADP + 3 proton + Nicotinamide adenine dinucleotide - reduced + 2 hydrogenphosphate | cytoplasm | 1.14.13.- | - | -
3-Dimethylubiquinonol 3-methyltransferase | 2-Octaprenyl-3-methyl-5-hydroxy-6-methoxy-1,4-benzoquinol + S-Adenosyl-L-methionine -> S-Adenosyl-L-homocysteine + proton + Ubiquinol-8 | cytoplasm | 2.1.1.64 | - | -
S-adenosylmethione:2-demthylmenaquinone methyltransferase (menaquinone 7), reversed | S-Adenosyl-L-homocysteine + proton + Menaquinone 7 -> 2-Demethylmenaquinone 7 + S-Adenosyl-L-methionine | cytoplasm | 2.1.1.163 | - | -
1,4-dihydroxy-2-naphthoate polyprenyltransferase | 2-Demethylmenaquinone 7 + Carbon dioxide + Nicotinamide adenine dinucleotide - reduced + Diphosphate -> 1,4-Dihydroxy-2-naphthoate + all-trans-Heptaprenyl diphosphate + Nicotinamide adenine dinucleotide | cytoplasm | 2.5.1.74 | - | -
1,4-dihydroxy-2-naphthoate octaprenyltransferase (EC 2.5.1.74) | 1,4-Dihydroxy-2-naphthoate + Phytyl diphosphate <-> Carbon dioxide + Demethylphylloquinone + proton + Diphosphate | cytoplasm | 2.5.1.74 | WP_005686174.1 or WP_005684699.1 or WP_005686172.1 | -
2-heptaprenyl-1,4-naphthoquinone methyltransferase (EC 2.1.1.163) | S-Adenosyl-L-methionine + Demethylphylloquinone <-> S-Adenosyl-L-homocysteine + proton + phylloquinone | cytoplasm | 2.1.1.- | LRH_RS12440 | -
1,4-dihydroxy-2-naphthoate octaprenyltransferase | 1,4-Dihydroxy-2-naphthoate + all-trans-Octaprenyl diphosphate -> 2-Demethylmenaquinone 8 + Carbon dioxide + proton + Diphosphate | cytoplasm | - | 486408.6.555.peg or 486408.6.1659.peg or 486408.6.1660.peg | -
S-adenosylmethione:2-demthylmenaquinone methyltransferase (menaquinone 8) | 2-Demethylmenaquinone 8 + S-Adenosyl-L-methionine -> S-Adenosyl-L-homocysteine + proton + Menaquinone 8 | cytoplasm | - | LRH_RS12440 | -
1,4-dihydroxy-2-naphthoate octaprenyltransferase | 1,4-Dihydroxy-2-naphthoate + proton + all-trans-Octaprenyl diphosphate -> 2-Demethylmenaquinol 8 + Carbon dioxide + Diphosphate | cytoplasm | 2.5.1.74 | WP_005686172.1 or WP_005684699.1 or WP_005686174.1 | -
2 succinyl 6 hydroxy 2 4 cyclohexadiene 1 carboxylate synthase | 2-Oxoglutarate + proton + Isochorismate <-> 2-Succinyl-6-hydroxy-2,4-cyclohexadiene-1-carboxylate + Carbon dioxide + Pyruvate | cytoplasm | 4.2.99.20, 2.2.1.9 | - | -
O-succinylbenzoate-CoA synthase | 2-Succinyl-6-hydroxy-2,4-cyclohexadiene-1-carboxylate -> Water + o-Succinylbenzoate | cytoplasm | 4.2.1.- | - | -
o-succinylbenzoate-CoA ligase | ATP + Coenzyme A + o-Succinylbenzoate -> AMP + Diphosphate + O-Succinylbenzoyl-CoA | cytoplasm | 6.2.1.26 | - | -
naphthoate synthase | O-Succinylbenzoyl-CoA -> Coenzyme A + 1,4-Dihydroxy-2-naphthoate | cytoplasm | 4.1.3.36 | - | -
isochorismate synthase | chorismate <-> Isochorismate | cytoplasm | 5.4.99.6 | - | -
1,4-dihydroxy-2-naphthoyl-CoA hydrolase | 1,4-Dihydroxy-2-naphthoyl-CoA + Water -> Coenzyme A + 1,4-Dihydroxy-2-naphthoate + proton | cytoplasm | - | 486408.6.92.peg | -

Subsystem: Ubiquinone and other terpenoid-quinone biosynthesis